Exchange and demand reactions in Clostridium tetani E88
Subsystem of KBase model GCF_000007625.1, a genome-scale metabolic model of Clostridium tetani E88. It holds 91 reactions.

Boundary reactions, extracellular space, leaves the system: Gly-Gln; ARSENOBETAINE; BET; Gly-Cys; D-Mannitol; L-methionine R-oxide; Gly-Met; Taurine; Spermidine; chromate; gly-asp-L; Vitamin B12; N-Acetyl-D-glucosamine; Butyro-betaine; Gly-Phe; Ornithine; Thyminose; D-Methionine; Sorbitol; Hg2+; Sucrose; Maltose; Nitrite; Ala-His; Uracil; Ursin; Cys-Gly; L-Glutamine; Ala-Gln; L-Valine; Cd2+; BIOT; Cbl; L-alanylglycine; Ala-Leu; L-Methionine S-oxide; L-Glutamate; GLUM; Pb; L-Methionine; CO2; Vitamin B12r; L-Arginine; Gly-Tyr; Riboflavin; Galactose; (R)-3-Hydroxybutanoate; ala-L-asp-L; Gly-Leu; ala-L-glu-L; gly-glu-L; met-L-ala-L; L-Tryptophan; Aminoethanol; L-Leucine; D-Ribose; gly-pro-L; Glycerol; Putrescine; TRHL; L-Proline; Salicin; L-Isoleucine; Dulcose; D-Mannose; L-Lactate; HYXN; Formate; ala-L-Thr-L; crotonobetaine; gly-asn-L; D-Fructose.

Boundary reactions, extracellular space, both ways: Fe2+; Ca2+; O2; H+; Sulfate; Cl-; Mn2+; fe3; K+; Co2+; Phosphate; Cu2+; Zn2+; Mg; D-Glucose; NH3; Na+; H2O.

Boundary reactions, cytosol, leaves the system: Biomass.